YL2 (AGStecher/OMM12-Resource): 2-oxoisovalerate decarboxylation to isobutanoyl-CoA
Organism: Bifidobacterium animalis
7 reactions and 2 genes.

1. pyruvate:NAD+ 2-oxidoreductase (CoA-acetylating) (rxn00154_c0), EC 1.8.1.4, 1.6.4.3
   Pyruvate + NAD + CoA => CO2 + NADH + Acetyl-CoA  (cytosol)
   Genes: QQQ90270_1 or QQQ90955_1

2. glycine synthase (rxn00908_c0), EC 1.8.1.4, 1.6.4.3
   NAD + Glycine + Tetrahydrofolate => CO2 + NADH + NH3 + 5-10-Methylenetetrahydrofolate  (cytosol)
   Genes: QQQ90270_1 or QQQ90955_1

3. Dihydrolipoamide:NAD+ oxidoreductase (rxn01241_c0), EC 1.8.1.4, 1.6.4.3
   NAD + Dihydrolipoamide <=> H+ + NADH + Lipoamide  (cytosol)
   Genes: QQQ90270_1 or QQQ90955_1

4. 2-oxoadipate dehydrogenase complex (rxn01418_c0), EC 1.8.1.4, 1.6.4.3
   H+ + NAD + CoA + 2-Oxoadipate => CO2 + NADH + Glutaryl-CoA  (cytosol)
   Genes: QQQ90270_1 or QQQ90955_1

5. dihydrolipoylprotein:NAD+ oxidoreductase (rxn06493_c0), EC 1.8.1.4, 1.6.4.3
   NAD + Dihydrolipolprotein <=> H+ + NADH + Lipoylprotein  (cytosol)
   Genes: QQQ90270_1 or QQQ90955_1

6. 2-Oxoglutarate dehydrogenase complex (rxn08094_c0), EC 1.8.1.4, 1.6.4.3
   NAD + 2-Oxoglutarate + CoA => CO2 + NADH + Succinyl-CoA  (cytosol)
   Genes: QQQ90270_1 or QQQ90955_1

7. enzyme N6-(dihydrolipoyl)lysine:NAD+ oxidoreductase (rxn15694_c0), EC 1.8.1.4, 1.6.4.3
   NAD + Dihydrolipoamide-E <=> H+ + NADH + Enzyme N6-(lipoyl)lysine  (cytosol)
   Genes: QQQ90270_1 or QQQ90955_1